2-acylglycerol O-acyltransferase 1 (gene MOGAT1, UniProt Q96PD6, HMDBP04645, locus 2q36.1); also called Acyl-CoA:monoacylglycerol acyltransferase 1, Diacylglycerol O-acyltransferase candidate 2, Diacylglycerol acyltransferase 2-like protein 1, MGAT1, Monoacylglycerol O-acyltransferase 1, hDC2 (part 11 of 28)

Organism: Homo sapiens

Associated metabolites:
TG(24:0/18:2(9Z,12Z)/16:1(9Z)); TG(24:0/18:2(9Z,12Z)/18:1(11Z)); TG(24:0/18:2(9Z,12Z)/18:1(9Z)); TG(24:0/18:2(9Z,12Z)/20:1(11Z)); TG(24:0/18:2(9Z,12Z)/20:3(5Z,8Z,11Z)); TG(24:0/18:2(9Z,12Z)/22:1(13Z)); TG(24:0/18:2(9Z,12Z)/24:1(15Z)); TG(24:0/18:2(9Z,12Z)/18:2(9Z,12Z)); TG(24:0/18:2(9Z,12Z)/18:3(6Z,9Z,12Z)); TG(24:0/18:2(9Z,12Z)/20:2n6); TG(24:0/18:2(9Z,12Z)/20:3n6); TG(24:0/18:2(9Z,12Z)/20:4(5Z,8Z,11Z,14Z)); TG(24:0/18:2(9Z,12Z)/22:2(13Z,16Z)); TG(24:0/18:2(9Z,12Z)/22:4(7Z,10Z,13Z,16Z)); TG(24:0/18:2(9Z,12Z)/22:5(4Z,7Z,10Z,13Z,16Z)); TG(24:0/18:2(9Z,12Z)/18:3(9Z,12Z,15Z)); TG(24:0/18:2(9Z,12Z)/18:4(6Z,9Z,12Z,15Z)); TG(24:0/18:2(9Z,12Z)/20:4(8Z,11Z,14Z,17Z)); TG(24:0/18:2(9Z,12Z)/20:5(5Z,8Z,11Z,14Z,17Z)); TG(24:0/18:2(9Z,12Z)/22:5(7Z,10Z,13Z,16Z,19Z)); TG(24:0/18:2(9Z,12Z)/22:6(4Z,7Z,10Z,13Z,16Z,19Z)); TG(24:0/18:2(9Z,12Z)/O-18:0); TG(24:0/18:3(6Z,9Z,12Z)/24:0); TG(24:0/18:3(6Z,9Z,12Z)/14:1(9Z)); TG(24:0/18:3(6Z,9Z,12Z)/16:1(9Z)); TG(24:0/18:3(6Z,9Z,12Z)/18:1(11Z)); TG(24:0/18:3(6Z,9Z,12Z)/18:1(9Z)); TG(24:0/18:3(6Z,9Z,12Z)/20:1(11Z)); TG(24:0/18:3(6Z,9Z,12Z)/20:3(5Z,8Z,11Z)); TG(24:0/18:3(6Z,9Z,12Z)/22:1(13Z)); TG(24:0/18:3(6Z,9Z,12Z)/24:1(15Z)); TG(24:0/18:3(6Z,9Z,12Z)/18:2(9Z,12Z)); TG(24:0/18:3(6Z,9Z,12Z)/18:3(6Z,9Z,12Z)); TG(24:0/18:3(6Z,9Z,12Z)/20:2n6); TG(24:0/18:3(6Z,9Z,12Z)/20:3n6); TG(24:0/18:3(6Z,9Z,12Z)/20:4(5Z,8Z,11Z,14Z)); TG(24:0/18:3(6Z,9Z,12Z)/22:2(13Z,16Z)); TG(24:0/18:3(6Z,9Z,12Z)/22:4(7Z,10Z,13Z,16Z)); TG(24:0/18:3(6Z,9Z,12Z)/22:5(4Z,7Z,10Z,13Z,16Z)); TG(24:0/18:3(6Z,9Z,12Z)/18:3(9Z,12Z,15Z)); TG(24:0/18:3(6Z,9Z,12Z)/18:4(6Z,9Z,12Z,15Z)); TG(24:0/18:3(6Z,9Z,12Z)/20:4(8Z,11Z,14Z,17Z)); TG(24:0/18:3(6Z,9Z,12Z)/20:5(5Z,8Z,11Z,14Z,17Z)); TG(24:0/18:3(6Z,9Z,12Z)/22:5(7Z,10Z,13Z,16Z,19Z)); TG(24:0/18:3(6Z,9Z,12Z)/22:6(4Z,7Z,10Z,13Z,16Z,19Z)); TG(24:0/18:3(6Z,9Z,12Z)/O-18:0); TG(24:0/20:2n6/24:0); TG(24:0/20:2n6/14:1(9Z)); TG(24:0/20:2n6/16:1(9Z)); TG(24:0/20:2n6/18:1(11Z)); TG(24:0/20:2n6/18:1(9Z)); TG(24:0/20:2n6/20:1(11Z)); TG(24:0/20:2n6/20:3(5Z,8Z,11Z)); TG(24:0/20:2n6/22:1(13Z)); TG(24:0/20:2n6/24:1(15Z)); TG(24:0/20:2n6/18:2(9Z,12Z)); TG(24:0/20:2n6/18:3(6Z,9Z,12Z)); TG(24:0/20:2n6/20:2n6); TG(24:0/20:2n6/20:3n6); TG(24:0/20:2n6/20:4(5Z,8Z,11Z,14Z)); TG(24:0/20:2n6/22:2(13Z,16Z)); TG(24:0/20:2n6/22:4(7Z,10Z,13Z,16Z)); TG(24:0/20:2n6/22:5(4Z,7Z,10Z,13Z,16Z)); TG(24:0/20:2n6/18:3(9Z,12Z,15Z)); TG(24:0/20:2n6/18:4(6Z,9Z,12Z,15Z)); TG(24:0/20:2n6/20:4(8Z,11Z,14Z,17Z)); TG(24:0/20:2n6/20:5(5Z,8Z,11Z,14Z,17Z)); TG(24:0/20:2n6/22:5(7Z,10Z,13Z,16Z,19Z)); TG(24:0/20:2n6/22:6(4Z,7Z,10Z,13Z,16Z,19Z)); TG(24:0/20:2n6/O-18:0); TG(24:0/20:3n6/24:0); TG(24:0/20:3n6/14:1(9Z)); TG(24:0/20:3n6/16:1(9Z)); TG(24:0/20:3n6/18:1(11Z)); TG(24:0/20:3n6/18:1(9Z)); TG(24:0/20:3n6/20:1(11Z)); TG(24:0/20:3n6/20:3(5Z,8Z,11Z)); TG(24:0/20:3n6/22:1(13Z)); TG(24:0/20:3n6/24:1(15Z)); TG(24:0/20:3n6/18:2(9Z,12Z)); TG(24:0/20:3n6/18:3(6Z,9Z,12Z)); TG(24:0/20:3n6/20:2n6); TG(24:0/20:3n6/20:3n6); TG(24:0/20:3n6/20:4(5Z,8Z,11Z,14Z)); TG(24:0/20:3n6/22:2(13Z,16Z)); TG(24:0/20:3n6/22:4(7Z,10Z,13Z,16Z)); TG(24:0/20:3n6/22:5(4Z,7Z,10Z,13Z,16Z)); TG(24:0/20:3n6/18:3(9Z,12Z,15Z)); TG(24:0/20:3n6/18:4(6Z,9Z,12Z,15Z)); TG(24:0/20:3n6/20:4(8Z,11Z,14Z,17Z)); TG(24:0/20:3n6/20:5(5Z,8Z,11Z,14Z,17Z)); TG(24:0/20:3n6/22:5(7Z,10Z,13Z,16Z,19Z)); TG(24:0/20:3n6/22:6(4Z,7Z,10Z,13Z,16Z,19Z)); TG(24:0/20:3n6/O-18:0); TG(24:0/20:4(5Z,8Z,11Z,14Z)/24:0); TG(24:0/20:4(5Z,8Z,11Z,14Z)/14:1(9Z)); TG(24:0/20:4(5Z,8Z,11Z,14Z)/16:1(9Z)); TG(24:0/20:4(5Z,8Z,11Z,14Z)/18:1(11Z)); TG(24:0/20:4(5Z,8Z,11Z,14Z)/18:1(9Z)); TG(24:0/20:4(5Z,8Z,11Z,14Z)/20:1(11Z)); TG(24:0/20:4(5Z,8Z,11Z,14Z)/20:3(5Z,8Z,11Z)); TG(24:0/20:4(5Z,8Z,11Z,14Z)/22:1(13Z)); TG(24:0/20:4(5Z,8Z,11Z,14Z)/24:1(15Z)); TG(24:0/20:4(5Z,8Z,11Z,14Z)/18:2(9Z,12Z)); TG(24:0/20:4(5Z,8Z,11Z,14Z)/18:3(6Z,9Z,12Z)); TG(24:0/20:4(5Z,8Z,11Z,14Z)/20:2n6); TG(24:0/20:4(5Z,8Z,11Z,14Z)/20:3n6); TG(24:0/20:4(5Z,8Z,11Z,14Z)/20:4(5Z,8Z,11Z,14Z)); TG(24:0/20:4(5Z,8Z,11Z,14Z)/22:2(13Z,16Z)); TG(24:0/20:4(5Z,8Z,11Z,14Z)/22:4(7Z,10Z,13Z,16Z)); TG(24:0/20:4(5Z,8Z,11Z,14Z)/22:5(4Z,7Z,10Z,13Z,16Z)); TG(24:0/20:4(5Z,8Z,11Z,14Z)/18:3(9Z,12Z,15Z)); TG(24:0/20:4(5Z,8Z,11Z,14Z)/18:4(6Z,9Z,12Z,15Z)); TG(24:0/20:4(5Z,8Z,11Z,14Z)/20:4(8Z,11Z,14Z,17Z)); TG(24:0/20:4(5Z,8Z,11Z,14Z)/20:5(5Z,8Z,11Z,14Z,17Z)); TG(24:0/20:4(5Z,8Z,11Z,14Z)/22:5(7Z,10Z,13Z,16Z,19Z)); TG(24:0/20:4(5Z,8Z,11Z,14Z)/22:6(4Z,7Z,10Z,13Z,16Z,19Z)); TG(24:0/20:4(5Z,8Z,11Z,14Z)/O-18:0); TG(24:0/22:2(13Z,16Z)/24:0); TG(24:0/22:2(13Z,16Z)/14:1(9Z)); TG(24:0/22:2(13Z,16Z)/16:1(9Z)); TG(24:0/22:2(13Z,16Z)/18:1(11Z)); TG(24:0/22:2(13Z,16Z)/18:1(9Z)); TG(24:0/22:2(13Z,16Z)/20:1(11Z)); TG(24:0/22:2(13Z,16Z)/20:3(5Z,8Z,11Z)); TG(24:0/22:2(13Z,16Z)/22:1(13Z)); TG(24:0/22:2(13Z,16Z)/24:1(15Z)); TG(24:0/22:2(13Z,16Z)/18:2(9Z,12Z)); TG(24:0/22:2(13Z,16Z)/18:3(6Z,9Z,12Z)); TG(24:0/22:2(13Z,16Z)/20:2n6); TG(24:0/22:2(13Z,16Z)/20:3n6); TG(24:0/22:2(13Z,16Z)/20:4(5Z,8Z,11Z,14Z)); TG(24:0/22:2(13Z,16Z)/22:2(13Z,16Z)); TG(24:0/22:2(13Z,16Z)/22:4(7Z,10Z,13Z,16Z)); TG(24:0/22:2(13Z,16Z)/22:5(4Z,7Z,10Z,13Z,16Z)); TG(24:0/22:2(13Z,16Z)/18:3(9Z,12Z,15Z)); TG(24:0/22:2(13Z,16Z)/18:4(6Z,9Z,12Z,15Z)); TG(24:0/22:2(13Z,16Z)/20:4(8Z,11Z,14Z,17Z)); TG(24:0/22:2(13Z,16Z)/20:5(5Z,8Z,11Z,14Z,17Z)); TG(24:0/22:2(13Z,16Z)/22:5(7Z,10Z,13Z,16Z,19Z)); TG(24:0/22:2(13Z,16Z)/22:6(4Z,7Z,10Z,13Z,16Z,19Z)); TG(24:0/22:2(13Z,16Z)/O-18:0); TG(24:0/22:4(7Z,10Z,13Z,16Z)/24:0); TG(24:0/22:4(7Z,10Z,13Z,16Z)/14:1(9Z)); TG(24:0/22:4(7Z,10Z,13Z,16Z)/16:1(9Z)); TG(24:0/22:4(7Z,10Z,13Z,16Z)/18:1(11Z)); TG(24:0/22:4(7Z,10Z,13Z,16Z)/18:1(9Z)); TG(24:0/22:4(7Z,10Z,13Z,16Z)/20:1(11Z)); TG(24:0/22:4(7Z,10Z,13Z,16Z)/20:3(5Z,8Z,11Z)); TG(24:0/22:4(7Z,10Z,13Z,16Z)/22:1(13Z)); TG(24:0/22:4(7Z,10Z,13Z,16Z)/24:1(15Z)); TG(24:0/22:4(7Z,10Z,13Z,16Z)/18:2(9Z,12Z)); TG(24:0/22:4(7Z,10Z,13Z,16Z)/18:3(6Z,9Z,12Z)); TG(24:0/22:4(7Z,10Z,13Z,16Z)/20:2n6); TG(24:0/22:4(7Z,10Z,13Z,16Z)/20:3n6); TG(24:0/22:4(7Z,10Z,13Z,16Z)/20:4(5Z,8Z,11Z,14Z)); TG(24:0/22:4(7Z,10Z,13Z,16Z)/22:2(13Z,16Z)); TG(24:0/22:4(7Z,10Z,13Z,16Z)/22:4(7Z,10Z,13Z,16Z)); TG(24:0/22:4(7Z,10Z,13Z,16Z)/22:5(4Z,7Z,10Z,13Z,16Z)); TG(24:0/22:4(7Z,10Z,13Z,16Z)/18:3(9Z,12Z,15Z)); TG(24:0/22:4(7Z,10Z,13Z,16Z)/18:4(6Z,9Z,12Z,15Z)); TG(24:0/22:4(7Z,10Z,13Z,16Z)/20:4(8Z,11Z,14Z,17Z)); TG(24:0/22:4(7Z,10Z,13Z,16Z)/20:5(5Z,8Z,11Z,14Z,17Z)); TG(24:0/22:4(7Z,10Z,13Z,16Z)/22:5(7Z,10Z,13Z,16Z,19Z)); TG(24:0/22:4(7Z,10Z,13Z,16Z)/22:6(4Z,7Z,10Z,13Z,16Z,19Z)); TG(24:0/22:4(7Z,10Z,13Z,16Z)/O-18:0); TG(24:0/22:5(4Z,7Z,10Z,13Z,16Z)/24:0); TG(24:0/22:5(4Z,7Z,10Z,13Z,16Z)/14:1(9Z)); TG(24:0/22:5(4Z,7Z,10Z,13Z,16Z)/16:1(9Z)); TG(24:0/22:5(4Z,7Z,10Z,13Z,16Z)/18:1(11Z)); TG(24:0/22:5(4Z,7Z,10Z,13Z,16Z)/18:1(9Z)); TG(24:0/22:5(4Z,7Z,10Z,13Z,16Z)/20:1(11Z)); TG(24:0/22:5(4Z,7Z,10Z,13Z,16Z)/20:3(5Z,8Z,11Z)); TG(24:0/22:5(4Z,7Z,10Z,13Z,16Z)/22:1(13Z)); TG(24:0/22:5(4Z,7Z,10Z,13Z,16Z)/24:1(15Z)); TG(24:0/22:5(4Z,7Z,10Z,13Z,16Z)/18:2(9Z,12Z)); TG(24:0/22:5(4Z,7Z,10Z,13Z,16Z)/18:3(6Z,9Z,12Z)); TG(24:0/22:5(4Z,7Z,10Z,13Z,16Z)/20:2n6); TG(24:0/22:5(4Z,7Z,10Z,13Z,16Z)/20:3n6); TG(24:0/22:5(4Z,7Z,10Z,13Z,16Z)/20:4(5Z,8Z,11Z,14Z)); TG(24:0/22:5(4Z,7Z,10Z,13Z,16Z)/22:2(13Z,16Z)); TG(24:0/22:5(4Z,7Z,10Z,13Z,16Z)/22:4(7Z,10Z,13Z,16Z)); TG(24:0/22:5(4Z,7Z,10Z,13Z,16Z)/22:5(4Z,7Z,10Z,13Z,16Z)); TG(24:0/22:5(4Z,7Z,10Z,13Z,16Z)/18:3(9Z,12Z,15Z)); TG(24:0/22:5(4Z,7Z,10Z,13Z,16Z)/18:4(6Z,9Z,12Z,15Z)); TG(24:0/22:5(4Z,7Z,10Z,13Z,16Z)/20:4(8Z,11Z,14Z,17Z)); TG(24:0/22:5(4Z,7Z,10Z,13Z,16Z)/20:5(5Z,8Z,11Z,14Z,17Z)); TG(24:0/22:5(4Z,7Z,10Z,13Z,16Z)/22:5(7Z,10Z,13Z,16Z,19Z)); TG(24:0/22:5(4Z,7Z,10Z,13Z,16Z)/22:6(4Z,7Z,10Z,13Z,16Z,19Z)); TG(24:0/22:5(4Z,7Z,10Z,13Z,16Z)/O-18:0); TG(24:0/18:3(9Z,12Z,15Z)/24:0); TG(24:0/18:3(9Z,12Z,15Z)/14:1(9Z)); TG(24:0/18:3(9Z,12Z,15Z)/16:1(9Z)); TG(24:0/18:3(9Z,12Z,15Z)/18:1(11Z)); TG(24:0/18:3(9Z,12Z,15Z)/18:1(9Z)); TG(24:0/18:3(9Z,12Z,15Z)/20:1(11Z)); TG(24:0/18:3(9Z,12Z,15Z)/20:3(5Z,8Z,11Z)); TG(24:0/18:3(9Z,12Z,15Z)/22:1(13Z)); TG(24:0/18:3(9Z,12Z,15Z)/24:1(15Z)); TG(24:0/18:3(9Z,12Z,15Z)/18:2(9Z,12Z)); TG(24:0/18:3(9Z,12Z,15Z)/18:3(6Z,9Z,12Z)); TG(24:0/18:3(9Z,12Z,15Z)/20:2n6); TG(24:0/18:3(9Z,12Z,15Z)/20:3n6); TG(24:0/18:3(9Z,12Z,15Z)/20:4(5Z,8Z,11Z,14Z)); TG(24:0/18:3(9Z,12Z,15Z)/22:2(13Z,16Z)); TG(24:0/18:3(9Z,12Z,15Z)/22:4(7Z,10Z,13Z,16Z)); TG(24:0/18:3(9Z,12Z,15Z)/22:5(4Z,7Z,10Z,13Z,16Z)); TG(24:0/18:3(9Z,12Z,15Z)/18:3(9Z,12Z,15Z)); TG(24:0/18:3(9Z,12Z,15Z)/18:4(6Z,9Z,12Z,15Z)); TG(24:0/18:3(9Z,12Z,15Z)/20:4(8Z,11Z,14Z,17Z)); TG(24:0/18:3(9Z,12Z,15Z)/20:5(5Z,8Z,11Z,14Z,17Z)); TG(24:0/18:3(9Z,12Z,15Z)/22:5(7Z,10Z,13Z,16Z,19Z)); TG(24:0/18:3(9Z,12Z,15Z)/22:6(4Z,7Z,10Z,13Z,16Z,19Z)); TG(24:0/18:3(9Z,12Z,15Z)/O-18:0); TG(24:0/18:4(6Z,9Z,12Z,15Z)/24:0); TG(24:0/18:4(6Z,9Z,12Z,15Z)/14:1(9Z)); TG(24:0/18:4(6Z,9Z,12Z,15Z)/16:1(9Z)); TG(24:0/18:4(6Z,9Z,12Z,15Z)/18:1(11Z)); TG(24:0/18:4(6Z,9Z,12Z,15Z)/18:1(9Z)); TG(24:0/18:4(6Z,9Z,12Z,15Z)/20:1(11Z)); TG(24:0/18:4(6Z,9Z,12Z,15Z)/20:3(5Z,8Z,11Z)); TG(24:0/18:4(6Z,9Z,12Z,15Z)/22:1(13Z)); TG(24:0/18:4(6Z,9Z,12Z,15Z)/24:1(15Z)); TG(24:0/18:4(6Z,9Z,12Z,15Z)/18:2(9Z,12Z)); TG(24:0/18:4(6Z,9Z,12Z,15Z)/18:3(6Z,9Z,12Z)); TG(24:0/18:4(6Z,9Z,12Z,15Z)/20:2n6); TG(24:0/18:4(6Z,9Z,12Z,15Z)/20:3n6); TG(24:0/18:4(6Z,9Z,12Z,15Z)/20:4(5Z,8Z,11Z,14Z)); TG(24:0/18:4(6Z,9Z,12Z,15Z)/22:2(13Z,16Z)); TG(24:0/18:4(6Z,9Z,12Z,15Z)/22:4(7Z,10Z,13Z,16Z)); TG(24:0/18:4(6Z,9Z,12Z,15Z)/22:5(4Z,7Z,10Z,13Z,16Z)); TG(24:0/18:4(6Z,9Z,12Z,15Z)/18:3(9Z,12Z,15Z)); TG(24:0/18:4(6Z,9Z,12Z,15Z)/18:4(6Z,9Z,12Z,15Z)); TG(24:0/18:4(6Z,9Z,12Z,15Z)/20:4(8Z,11Z,14Z,17Z)); TG(24:0/18:4(6Z,9Z,12Z,15Z)/20:5(5Z,8Z,11Z,14Z,17Z)); TG(24:0/18:4(6Z,9Z,12Z,15Z)/22:5(7Z,10Z,13Z,16Z,19Z)); TG(24:0/18:4(6Z,9Z,12Z,15Z)/22:6(4Z,7Z,10Z,13Z,16Z,19Z)); TG(24:0/18:4(6Z,9Z,12Z,15Z)/O-18:0); TG(24:0/20:4(8Z,11Z,14Z,17Z)/24:0); TG(24:0/20:4(8Z,11Z,14Z,17Z)/14:1(9Z)); TG(24:0/20:4(8Z,11Z,14Z,17Z)/16:1(9Z)); TG(24:0/20:4(8Z,11Z,14Z,17Z)/18:1(11Z)); TG(24:0/20:4(8Z,11Z,14Z,17Z)/18:1(9Z)); TG(24:0/20:4(8Z,11Z,14Z,17Z)/20:1(11Z)); TG(24:0/20:4(8Z,11Z,14Z,17Z)/20:3(5Z,8Z,11Z)); TG(24:0/20:4(8Z,11Z,14Z,17Z)/22:1(13Z)); TG(24:0/20:4(8Z,11Z,14Z,17Z)/24:1(15Z)); TG(24:0/20:4(8Z,11Z,14Z,17Z)/18:2(9Z,12Z)); TG(24:0/20:4(8Z,11Z,14Z,17Z)/18:3(6Z,9Z,12Z)); TG(24:0/20:4(8Z,11Z,14Z,17Z)/20:2n6); TG(24:0/20:4(8Z,11Z,14Z,17Z)/20:3n6); TG(24:0/20:4(8Z,11Z,14Z,17Z)/20:4(5Z,8Z,11Z,14Z)); TG(24:0/20:4(8Z,11Z,14Z,17Z)/22:2(13Z,16Z)); TG(24:0/20:4(8Z,11Z,14Z,17Z)/22:4(7Z,10Z,13Z,16Z)); TG(24:0/20:4(8Z,11Z,14Z,17Z)/22:5(4Z,7Z,10Z,13Z,16Z)); TG(24:0/20:4(8Z,11Z,14Z,17Z)/18:3(9Z,12Z,15Z)); TG(24:0/20:4(8Z,11Z,14Z,17Z)/18:4(6Z,9Z,12Z,15Z)); TG(24:0/20:4(8Z,11Z,14Z,17Z)/20:4(8Z,11Z,14Z,17Z)); TG(24:0/20:4(8Z,11Z,14Z,17Z)/20:5(5Z,8Z,11Z,14Z,17Z)); TG(24:0/20:4(8Z,11Z,14Z,17Z)/22:5(7Z,10Z,13Z,16Z,19Z)); TG(24:0/20:4(8Z,11Z,14Z,17Z)/22:6(4Z,7Z,10Z,13Z,16Z,19Z)); TG(24:0/20:4(8Z,11Z,14Z,17Z)/O-18:0); TG(24:0/20:5(5Z,8Z,11Z,14Z,17Z)/24:0); TG(24:0/20:5(5Z,8Z,11Z,14Z,17Z)/14:1(9Z)); TG(24:0/20:5(5Z,8Z,11Z,14Z,17Z)/16:1(9Z)); TG(24:0/20:5(5Z,8Z,11Z,14Z,17Z)/18:1(11Z)); TG(24:0/20:5(5Z,8Z,11Z,14Z,17Z)/18:1(9Z)); TG(24:0/20:5(5Z,8Z,11Z,14Z,17Z)/20:1(11Z)); TG(24:0/20:5(5Z,8Z,11Z,14Z,17Z)/20:3(5Z,8Z,11Z)); TG(24:0/20:5(5Z,8Z,11Z,14Z,17Z)/22:1(13Z)); TG(24:0/20:5(5Z,8Z,11Z,14Z,17Z)/24:1(15Z)); TG(24:0/20:5(5Z,8Z,11Z,14Z,17Z)/18:2(9Z,12Z)); TG(24:0/20:5(5Z,8Z,11Z,14Z,17Z)/18:3(6Z,9Z,12Z)); TG(24:0/20:5(5Z,8Z,11Z,14Z,17Z)/20:2n6); TG(24:0/20:5(5Z,8Z,11Z,14Z,17Z)/20:3n6); TG(24:0/20:5(5Z,8Z,11Z,14Z,17Z)/20:4(5Z,8Z,11Z,14Z)); TG(24:0/20:5(5Z,8Z,11Z,14Z,17Z)/22:2(13Z,16Z)); TG(24:0/20:5(5Z,8Z,11Z,14Z,17Z)/22:4(7Z,10Z,13Z,16Z)); TG(24:0/20:5(5Z,8Z,11Z,14Z,17Z)/22:5(4Z,7Z,10Z,13Z,16Z)); TG(24:0/20:5(5Z,8Z,11Z,14Z,17Z)/18:3(9Z,12Z,15Z)); TG(24:0/20:5(5Z,8Z,11Z,14Z,17Z)/18:4(6Z,9Z,12Z,15Z)); TG(24:0/20:5(5Z,8Z,11Z,14Z,17Z)/20:4(8Z,11Z,14Z,17Z)); TG(24:0/20:5(5Z,8Z,11Z,14Z,17Z)/20:5(5Z,8Z,11Z,14Z,17Z)); TG(24:0/20:5(5Z,8Z,11Z,14Z,17Z)/22:5(7Z,10Z,13Z,16Z,19Z)); TG(24:0/20:5(5Z,8Z,11Z,14Z,17Z)/22:6(4Z,7Z,10Z,13Z,16Z,19Z)); TG(24:0/20:5(5Z,8Z,11Z,14Z,17Z)/O-18:0); TG(24:0/22:5(7Z,10Z,13Z,16Z,19Z)/24:0); TG(24:0/22:5(7Z,10Z,13Z,16Z,19Z)/14:1(9Z)); TG(24:0/22:5(7Z,10Z,13Z,16Z,19Z)/16:1(9Z)); TG(24:0/22:5(7Z,10Z,13Z,16Z,19Z)/18:1(11Z)); TG(24:0/22:5(7Z,10Z,13Z,16Z,19Z)/18:1(9Z)); TG(24:0/22:5(7Z,10Z,13Z,16Z,19Z)/20:1(11Z)); TG(24:0/22:5(7Z,10Z,13Z,16Z,19Z)/20:3(5Z,8Z,11Z)); TG(24:0/22:5(7Z,10Z,13Z,16Z,19Z)/22:1(13Z)); TG(24:0/22:5(7Z,10Z,13Z,16Z,19Z)/24:1(15Z)); TG(24:0/22:5(7Z,10Z,13Z,16Z,19Z)/18:2(9Z,12Z)); TG(24:0/22:5(7Z,10Z,13Z,16Z,19Z)/18:3(6Z,9Z,12Z)); TG(24:0/22:5(7Z,10Z,13Z,16Z,19Z)/20:2n6); TG(24:0/22:5(7Z,10Z,13Z,16Z,19Z)/20:3n6); TG(24:0/22:5(7Z,10Z,13Z,16Z,19Z)/20:4(5Z,8Z,11Z,14Z)); TG(24:0/22:5(7Z,10Z,13Z,16Z,19Z)/22:2(13Z,16Z)); TG(24:0/22:5(7Z,10Z,13Z,16Z,19Z)/22:4(7Z,10Z,13Z,16Z)); TG(24:0/22:5(7Z,10Z,13Z,16Z,19Z)/22:5(4Z,7Z,10Z,13Z,16Z)); TG(24:0/22:5(7Z,10Z,13Z,16Z,19Z)/18:3(9Z,12Z,15Z)); TG(24:0/22:5(7Z,10Z,13Z,16Z,19Z)/18:4(6Z,9Z,12Z,15Z)); TG(24:0/22:5(7Z,10Z,13Z,16Z,19Z)/20:4(8Z,11Z,14Z,17Z)); TG(24:0/22:5(7Z,10Z,13Z,16Z,19Z)/20:5(5Z,8Z,11Z,14Z,17Z)); TG(24:0/22:5(7Z,10Z,13Z,16Z,19Z)/22:5(7Z,10Z,13Z,16Z,19Z)); TG(24:0/22:5(7Z,10Z,13Z,16Z,19Z)/22:6(4Z,7Z,10Z,13Z,16Z,19Z)); TG(24:0/22:5(7Z,10Z,13Z,16Z,19Z)/O-18:0); TG(24:0/22:6(4Z,7Z,10Z,13Z,16Z,19Z)/24:0); TG(24:0/22:6(4Z,7Z,10Z,13Z,16Z,19Z)/14:1(9Z)); TG(24:0/22:6(4Z,7Z,10Z,13Z,16Z,19Z)/16:1(9Z)); TG(24:0/22:6(4Z,7Z,10Z,13Z,16Z,19Z)/18:1(11Z)); TG(24:0/22:6(4Z,7Z,10Z,13Z,16Z,19Z)/18:1(9Z)); TG(24:0/22:6(4Z,7Z,10Z,13Z,16Z,19Z)/20:1(11Z)); TG(24:0/22:6(4Z,7Z,10Z,13Z,16Z,19Z)/20:3(5Z,8Z,11Z)); TG(24:0/22:6(4Z,7Z,10Z,13Z,16Z,19Z)/22:1(13Z)); TG(24:0/22:6(4Z,7Z,10Z,13Z,16Z,19Z)/24:1(15Z)); TG(24:0/22:6(4Z,7Z,10Z,13Z,16Z,19Z)/18:2(9Z,12Z)); TG(24:0/22:6(4Z,7Z,10Z,13Z,16Z,19Z)/18:3(6Z,9Z,12Z)); TG(24:0/22:6(4Z,7Z,10Z,13Z,16Z,19Z)/20:2n6); TG(24:0/22:6(4Z,7Z,10Z,13Z,16Z,19Z)/20:3n6); TG(24:0/22:6(4Z,7Z,10Z,13Z,16Z,19Z)/20:4(5Z,8Z,11Z,14Z)); TG(24:0/22:6(4Z,7Z,10Z,13Z,16Z,19Z)/22:2(13Z,16Z)); TG(24:0/22:6(4Z,7Z,10Z,13Z,16Z,19Z)/22:4(7Z,10Z,13Z,16Z)); TG(24:0/22:6(4Z,7Z,10Z,13Z,16Z,19Z)/22:5(4Z,7Z,10Z,13Z,16Z)); TG(24:0/22:6(4Z,7Z,10Z,13Z,16Z,19Z)/18:3(9Z,12Z,15Z)); TG(24:0/22:6(4Z,7Z,10Z,13Z,16Z,19Z)/18:4(6Z,9Z,12Z,15Z)); TG(24:0/22:6(4Z,7Z,10Z,13Z,16Z,19Z)/20:4(8Z,11Z,14Z,17Z)); TG(24:0/22:6(4Z,7Z,10Z,13Z,16Z,19Z)/20:5(5Z,8Z,11Z,14Z,17Z)); TG(24:0/22:6(4Z,7Z,10Z,13Z,16Z,19Z)/22:5(7Z,10Z,13Z,16Z,19Z)); TG(24:0/22:6(4Z,7Z,10Z,13Z,16Z,19Z)/22:6(4Z,7Z,10Z,13Z,16Z,19Z)); TG(24:0/22:6(4Z,7Z,10Z,13Z,16Z,19Z)/O-18:0); TG(24:0/O-18:0/24:0); TG(24:0/O-18:0/14:1(9Z)); TG(24:0/O-18:0/16:1(9Z)); TG(24:0/O-18:0/18:1(11Z)); TG(24:0/O-18:0/18:1(9Z)); TG(24:0/O-18:0/20:1(11Z)); TG(24:0/O-18:0/20:3(5Z,8Z,11Z)); TG(24:0/O-18:0/22:1(13Z)); TG(24:0/O-18:0/24:1(15Z)); TG(24:0/O-18:0/18:2(9Z,12Z)); TG(24:0/O-18:0/18:3(6Z,9Z,12Z)); TG(24:0/O-18:0/20:2n6); TG(24:0/O-18:0/20:3n6); TG(24:0/O-18:0/20:4(5Z,8Z,11Z,14Z)); TG(24:0/O-18:0/22:2(13Z,16Z)); TG(24:0/O-18:0/22:4(7Z,10Z,13Z,16Z)); TG(24:0/O-18:0/22:5(4Z,7Z,10Z,13Z,16Z)); TG(24:0/O-18:0/18:3(9Z,12Z,15Z)); TG(24:0/O-18:0/18:4(6Z,9Z,12Z,15Z)); TG(24:0/O-18:0/20:4(8Z,11Z,14Z,17Z)); TG(24:0/O-18:0/20:5(5Z,8Z,11Z,14Z,17Z)); TG(24:0/O-18:0/22:5(7Z,10Z,13Z,16Z,19Z)); TG(24:0/O-18:0/22:6(4Z,7Z,10Z,13Z,16Z,19Z)); TG(14:1(9Z)/14:0/14:1(9Z)); TG(14:1(9Z)/14:0/16:1(9Z)); TG(14:1(9Z)/14:0/18:1(11Z)); TG(14:1(9Z)/14:0/18:1(9Z)); TG(14:1(9Z)/14:0/20:1(11Z)); TG(14:1(9Z)/14:0/20:3(5Z,8Z,11Z)); TG(14:1(9Z)/14:0/22:1(13Z)); TG(14:1(9Z)/14:0/24:1(15Z)); TG(14:1(9Z)/14:0/18:2(9Z,12Z)); TG(14:1(9Z)/14:0/18:3(6Z,9Z,12Z)); TG(14:1(9Z)/14:0/20:2n6); TG(14:1(9Z)/14:0/20:3n6); TG(14:1(9Z)/14:0/20:4(5Z,8Z,11Z,14Z)); TG(14:1(9Z)/14:0/22:2(13Z,16Z)); TG(14:1(9Z)/14:0/22:4(7Z,10Z,13Z,16Z)); TG(14:1(9Z)/14:0/22:5(4Z,7Z,10Z,13Z,16Z)); TG(14:1(9Z)/14:0/18:3(9Z,12Z,15Z)); TG(14:1(9Z)/14:0/18:4(6Z,9Z,12Z,15Z)); TG(14:1(9Z)/14:0/20:4(8Z,11Z,14Z,17Z)); TG(14:1(9Z)/14:0/20:5(5Z,8Z,11Z,14Z,17Z)); TG(14:1(9Z)/14:0/22:5(7Z,10Z,13Z,16Z,19Z)); TG(14:1(9Z)/14:0/22:6(4Z,7Z,10Z,13Z,16Z,19Z)); TG(14:1(9Z)/14:0/O-18:0); TG(14:1(9Z)/15:0/14:1(9Z)); TG(14:1(9Z)/15:0/16:1(9Z)); TG(14:1(9Z)/15:0/18:1(11Z)); TG(14:1(9Z)/15:0/18:1(9Z)); TG(14:1(9Z)/15:0/20:1(11Z)); TG(14:1(9Z)/15:0/20:3(5Z,8Z,11Z)); TG(14:1(9Z)/15:0/22:1(13Z)); TG(14:1(9Z)/15:0/24:1(15Z)); TG(14:1(9Z)/15:0/18:2(9Z,12Z)); TG(14:1(9Z)/15:0/18:3(6Z,9Z,12Z)); TG(14:1(9Z)/15:0/20:2n6); TG(14:1(9Z)/15:0/20:3n6); TG(14:1(9Z)/15:0/20:4(5Z,8Z,11Z,14Z)); TG(14:1(9Z)/15:0/22:2(13Z,16Z)); TG(14:1(9Z)/15:0/22:4(7Z,10Z,13Z,16Z)); TG(14:1(9Z)/15:0/22:5(4Z,7Z,10Z,13Z,16Z)); TG(14:1(9Z)/15:0/18:3(9Z,12Z,15Z)); TG(14:1(9Z)/15:0/18:4(6Z,9Z,12Z,15Z)); TG(14:1(9Z)/15:0/20:4(8Z,11Z,14Z,17Z)); TG(14:1(9Z)/15:0/20:5(5Z,8Z,11Z,14Z,17Z)); TG(14:1(9Z)/15:0/22:5(7Z,10Z,13Z,16Z,19Z)); TG(14:1(9Z)/15:0/22:6(4Z,7Z,10Z,13Z,16Z,19Z)); TG(14:1(9Z)/15:0/O-18:0); TG(14:1(9Z)/16:0/14:1(9Z)); TG(14:1(9Z)/16:0/16:1(9Z)); TG(14:1(9Z)/16:0/18:1(11Z)); TG(14:1(9Z)/16:0/18:1(9Z)); TG(14:1(9Z)/16:0/20:1(11Z)); TG(14:1(9Z)/16:0/20:3(5Z,8Z,11Z)); TG(14:1(9Z)/16:0/22:1(13Z)); TG(14:1(9Z)/16:0/24:1(15Z)); TG(14:1(9Z)/16:0/18:2(9Z,12Z)); TG(14:1(9Z)/16:0/18:3(6Z,9Z,12Z)); TG(14:1(9Z)/16:0/20:2n6); TG(14:1(9Z)/16:0/20:3n6); TG(14:1(9Z)/16:0/20:4(5Z,8Z,11Z,14Z)); TG(14:1(9Z)/16:0/22:2(13Z,16Z)); TG(14:1(9Z)/16:0/22:4(7Z,10Z,13Z,16Z)); TG(14:1(9Z)/16:0/22:5(4Z,7Z,10Z,13Z,16Z)); TG(14:1(9Z)/16:0/18:3(9Z,12Z,15Z)); TG(14:1(9Z)/16:0/18:4(6Z,9Z,12Z,15Z)); TG(14:1(9Z)/16:0/20:4(8Z,11Z,14Z,17Z)); TG(14:1(9Z)/16:0/20:5(5Z,8Z,11Z,14Z,17Z)); TG(14:1(9Z)/16:0/22:5(7Z,10Z,13Z,16Z,19Z)); TG(14:1(9Z)/16:0/22:6(4Z,7Z,10Z,13Z,16Z,19Z)); TG(14:1(9Z)/16:0/O-18:0); TG(14:1(9Z)/18:0/14:1(9Z)); TG(14:1(9Z)/18:0/16:1(9Z)); TG(14:1(9Z)/18:0/18:1(11Z)); TG(14:1(9Z)/18:0/18:1(9Z)); TG(14:1(9Z)/18:0/20:1(11Z)); TG(14:1(9Z)/18:0/20:3(5Z,8Z,11Z)); TG(14:1(9Z)/18:0/22:1(13Z)); TG(14:1(9Z)/18:0/24:1(15Z)); TG(14:1(9Z)/18:0/18:2(9Z,12Z)); TG(14:1(9Z)/18:0/18:3(6Z,9Z,12Z)); TG(14:1(9Z)/18:0/20:2n6); TG(14:1(9Z)/18:0/20:3n6); TG(14:1(9Z)/18:0/20:4(5Z,8Z,11Z,14Z)); TG(14:1(9Z)/18:0/22:2(13Z,16Z)); TG(14:1(9Z)/18:0/22:4(7Z,10Z,13Z,16Z)); TG(14:1(9Z)/18:0/22:5(4Z,7Z,10Z,13Z,16Z)); TG(14:1(9Z)/18:0/18:3(9Z,12Z,15Z)); TG(14:1(9Z)/18:0/18:4(6Z,9Z,12Z,15Z)); TG(14:1(9Z)/18:0/20:4(8Z,11Z,14Z,17Z)); TG(14:1(9Z)/18:0/20:5(5Z,8Z,11Z,14Z,17Z)); TG(14:1(9Z)/18:0/22:5(7Z,10Z,13Z,16Z,19Z)); TG(14:1(9Z)/18:0/22:6(4Z,7Z,10Z,13Z,16Z,19Z)); TG(14:1(9Z)/18:0/O-18:0); TG(14:1(9Z)/20:0/14:1(9Z)); TG(14:1(9Z)/20:0/16:1(9Z)); TG(14:1(9Z)/20:0/18:1(11Z)); TG(14:1(9Z)/20:0/18:1(9Z)); TG(14:1(9Z)/20:0/20:1(11Z)); TG(14:1(9Z)/20:0/20:3(5Z,8Z,11Z)); TG(14:1(9Z)/20:0/22:1(13Z)); TG(14:1(9Z)/20:0/24:1(15Z)); TG(14:1(9Z)/20:0/18:2(9Z,12Z)); TG(14:1(9Z)/20:0/18:3(6Z,9Z,12Z)); TG(14:1(9Z)/20:0/20:2n6); TG(14:1(9Z)/20:0/20:3n6); TG(14:1(9Z)/20:0/20:4(5Z,8Z,11Z,14Z)); TG(14:1(9Z)/20:0/22:2(13Z,16Z)); TG(14:1(9Z)/20:0/22:4(7Z,10Z,13Z,16Z)); TG(14:1(9Z)/20:0/22:5(4Z,7Z,10Z,13Z,16Z)); TG(14:1(9Z)/20:0/18:3(9Z,12Z,15Z)); TG(14:1(9Z)/20:0/18:4(6Z,9Z,12Z,15Z)); TG(14:1(9Z)/20:0/20:4(8Z,11Z,14Z,17Z)); TG(14:1(9Z)/20:0/20:5(5Z,8Z,11Z,14Z,17Z)); TG(14:1(9Z)/20:0/22:5(7Z,10Z,13Z,16Z,19Z)); TG(14:1(9Z)/20:0/22:6(4Z,7Z,10Z,13Z,16Z,19Z)); TG(14:1(9Z)/20:0/O-18:0); TG(14:1(9Z)/22:0/14:1(9Z)); TG(14:1(9Z)/22:0/16:1(9Z)); TG(14:1(9Z)/22:0/18:1(11Z)); TG(14:1(9Z)/22:0/18:1(9Z)); TG(14:1(9Z)/22:0/20:1(11Z)); TG(14:1(9Z)/22:0/20:3(5Z,8Z,11Z)); TG(14:1(9Z)/22:0/22:1(13Z)); TG(14:1(9Z)/22:0/24:1(15Z)); TG(14:1(9Z)/22:0/18:2(9Z,12Z)); TG(14:1(9Z)/22:0/18:3(6Z,9Z,12Z)); TG(14:1(9Z)/22:0/20:2n6); TG(14:1(9Z)/22:0/20:3n6); TG(14:1(9Z)/22:0/20:4(5Z,8Z,11Z,14Z)); TG(14:1(9Z)/22:0/22:2(13Z,16Z)); TG(14:1(9Z)/22:0/22:4(7Z,10Z,13Z,16Z)); TG(14:1(9Z)/22:0/22:5(4Z,7Z,10Z,13Z,16Z)); TG(14:1(9Z)/22:0/18:3(9Z,12Z,15Z)); TG(14:1(9Z)/22:0/18:4(6Z,9Z,12Z,15Z)); TG(14:1(9Z)/22:0/20:4(8Z,11Z,14Z,17Z)); TG(14:1(9Z)/22:0/20:5(5Z,8Z,11Z,14Z,17Z)); TG(14:1(9Z)/22:0/22:5(7Z,10Z,13Z,16Z,19Z)); TG(14:1(9Z)/22:0/22:6(4Z,7Z,10Z,13Z,16Z,19Z)); TG(14:1(9Z)/22:0/O-18:0); TG(14:1(9Z)/24:0/14:1(9Z)); TG(14:1(9Z)/24:0/16:1(9Z)); TG(14:1(9Z)/24:0/18:1(11Z)); TG(14:1(9Z)/24:0/18:1(9Z)); TG(14:1(9Z)/24:0/20:1(11Z)); TG(14:1(9Z)/24:0/20:3(5Z,8Z,11Z)); TG(14:1(9Z)/24:0/22:1(13Z)); TG(14:1(9Z)/24:0/24:1(15Z)); TG(14:1(9Z)/24:0/18:2(9Z,12Z)); TG(14:1(9Z)/24:0/18:3(6Z,9Z,12Z)); TG(14:1(9Z)/24:0/20:2n6); TG(14:1(9Z)/24:0/20:3n6); TG(14:1(9Z)/24:0/20:4(5Z,8Z,11Z,14Z)); TG(14:1(9Z)/24:0/22:2(13Z,16Z)); TG(14:1(9Z)/24:0/22:4(7Z,10Z,13Z,16Z)); TG(14:1(9Z)/24:0/22:5(4Z,7Z,10Z,13Z,16Z)); TG(14:1(9Z)/24:0/18:3(9Z,12Z,15Z)); TG(14:1(9Z)/24:0/18:4(6Z,9Z,12Z,15Z)); TG(14:1(9Z)/24:0/20:4(8Z,11Z,14Z,17Z)); TG(14:1(9Z)/24:0/20:5(5Z,8Z,11Z,14Z,17Z)); TG(14:1(9Z)/24:0/22:5(7Z,10Z,13Z,16Z,19Z)); TG(14:1(9Z)/24:0/22:6(4Z,7Z,10Z,13Z,16Z,19Z)); TG(14:1(9Z)/24:0/O-18:0); TG(14:1(9Z)/14:1(9Z)/14:1(9Z)); TG(14:1(9Z)/14:1(9Z)/16:1(9Z)); TG(14:1(9Z)/14:1(9Z)/18:1(11Z)); TG(14:1(9Z)/14:1(9Z)/18:1(9Z)); TG(14:1(9Z)/14:1(9Z)/20:1(11Z)); TG(14:1(9Z)/14:1(9Z)/20:3(5Z,8Z,11Z)); TG(14:1(9Z)/14:1(9Z)/22:1(13Z)); TG(14:1(9Z)/14:1(9Z)/24:1(15Z)); TG(14:1(9Z)/14:1(9Z)/18:2(9Z,12Z)); TG(14:1(9Z)/14:1(9Z)/18:3(6Z,9Z,12Z)); TG(14:1(9Z)/14:1(9Z)/20:2n6); TG(14:1(9Z)/14:1(9Z)/20:3n6); TG(14:1(9Z)/14:1(9Z)/20:4(5Z,8Z,11Z,14Z)); TG(14:1(9Z)/14:1(9Z)/22:2(13Z,16Z)); TG(14:1(9Z)/14:1(9Z)/22:4(7Z,10Z,13Z,16Z)); TG(14:1(9Z)/14:1(9Z)/22:5(4Z,7Z,10Z,13Z,16Z)); TG(14:1(9Z)/14:1(9Z)/18:3(9Z,12Z,15Z)); TG(14:1(9Z)/14:1(9Z)/18:4(6Z,9Z,12Z,15Z)); TG(14:1(9Z)/14:1(9Z)/20:4(8Z,11Z,14Z,17Z)); TG(14:1(9Z)/14:1(9Z)/20:5(5Z,8Z,11Z,14Z,17Z)); TG(14:1(9Z)/14:1(9Z)/22:5(7Z,10Z,13Z,16Z,19Z)); TG(14:1(9Z)/14:1(9Z)/22:6(4Z,7Z,10Z,13Z,16Z,19Z)); TG(14:1(9Z)/14:1(9Z)/O-18:0); TG(14:1(9Z)/16:1(9Z)/14:1(9Z)); TG(14:1(9Z)/16:1(9Z)/16:1(9Z)); TG(14:1(9Z)/16:1(9Z)/18:1(11Z)); TG(14:1(9Z)/16:1(9Z)/18:1(9Z)); TG(14:1(9Z)/16:1(9Z)/20:1(11Z)); TG(14:1(9Z)/16:1(9Z)/20:3(5Z,8Z,11Z)); TG(14:1(9Z)/16:1(9Z)/22:1(13Z)); TG(14:1(9Z)/16:1(9Z)/24:1(15Z)); TG(14:1(9Z)/16:1(9Z)/18:2(9Z,12Z)); TG(14:1(9Z)/16:1(9Z)/18:3(6Z,9Z,12Z)); TG(14:1(9Z)/16:1(9Z)/20:2n6); TG(14:1(9Z)/16:1(9Z)/20:3n6); TG(14:1(9Z)/16:1(9Z)/20:4(5Z,8Z,11Z,14Z)); TG(14:1(9Z)/16:1(9Z)/22:2(13Z,16Z)); TG(14:1(9Z)/16:1(9Z)/22:4(7Z,10Z,13Z,16Z)); TG(14:1(9Z)/16:1(9Z)/22:5(4Z,7Z,10Z,13Z,16Z)); TG(14:1(9Z)/16:1(9Z)/18:3(9Z,12Z,15Z)); TG(14:1(9Z)/16:1(9Z)/18:4(6Z,9Z,12Z,15Z)); TG(14:1(9Z)/16:1(9Z)/20:4(8Z,11Z,14Z,17Z)); TG(14:1(9Z)/16:1(9Z)/20:5(5Z,8Z,11Z,14Z,17Z)); TG(14:1(9Z)/16:1(9Z)/22:5(7Z,10Z,13Z,16Z,19Z)); TG(14:1(9Z)/16:1(9Z)/22:6(4Z,7Z,10Z,13Z,16Z,19Z)); TG(14:1(9Z)/16:1(9Z)/O-18:0); TG(14:1(9Z)/18:1(11Z)/14:1(9Z)); TG(14:1(9Z)/18:1(11Z)/16:1(9Z)); TG(14:1(9Z)/18:1(11Z)/18:1(11Z)); TG(14:1(9Z)/18:1(11Z)/18:1(9Z)); TG(14:1(9Z)/18:1(11Z)/20:1(11Z)); TG(14:1(9Z)/18:1(11Z)/20:3(5Z,8Z,11Z)); TG(14:1(9Z)/18:1(11Z)/22:1(13Z)); TG(14:1(9Z)/18:1(11Z)/24:1(15Z)); TG(14:1(9Z)/18:1(11Z)/18:2(9Z,12Z)); TG(14:1(9Z)/18:1(11Z)/18:3(6Z,9Z,12Z)); TG(14:1(9Z)/18:1(11Z)/20:2n6); TG(14:1(9Z)/18:1(11Z)/20:3n6); TG(14:1(9Z)/18:1(11Z)/20:4(5Z,8Z,11Z,14Z)); TG(14:1(9Z)/18:1(11Z)/22:2(13Z,16Z)); TG(14:1(9Z)/18:1(11Z)/22:4(7Z,10Z,13Z,16Z)); TG(14:1(9Z)/18:1(11Z)/22:5(4Z,7Z,10Z,13Z,16Z)); TG(14:1(9Z)/18:1(11Z)/18:3(9Z,12Z,15Z)); TG(14:1(9Z)/18:1(11Z)/18:4(6Z,9Z,12Z,15Z)); TG(14:1(9Z)/18:1(11Z)/20:4(8Z,11Z,14Z,17Z)); TG(14:1(9Z)/18:1(11Z)/20:5(5Z,8Z,11Z,14Z,17Z)); TG(14:1(9Z)/18:1(11Z)/22:5(7Z,10Z,13Z,16Z,19Z)); TG(14:1(9Z)/18:1(11Z)/22:6(4Z,7Z,10Z,13Z,16Z,19Z)); TG(14:1(9Z)/18:1(11Z)/O-18:0); TG(14:1(9Z)/18:1(9Z)/14:1(9Z)); TG(14:1(9Z)/18:1(9Z)/16:1(9Z)); TG(14:1(9Z)/18:1(9Z)/18:1(11Z)); TG(14:1(9Z)/18:1(9Z)/18:1(9Z)); TG(14:1(9Z)/18:1(9Z)/20:1(11Z)); TG(14:1(9Z)/18:1(9Z)/20:3(5Z,8Z,11Z)); TG(14:1(9Z)/18:1(9Z)/22:1(13Z)); TG(14:1(9Z)/18:1(9Z)/24:1(15Z)); TG(14:1(9Z)/18:1(9Z)/18:2(9Z,12Z)); TG(14:1(9Z)/18:1(9Z)/18:3(6Z,9Z,12Z)); TG(14:1(9Z)/18:1(9Z)/20:2n6); TG(14:1(9Z)/18:1(9Z)/20:3n6); TG(14:1(9Z)/18:1(9Z)/20:4(5Z,8Z,11Z,14Z))